Inositol phosphate metabolism in Burkholderia pseudomallei 1026b
Subsystem of Path2Models BMID000000142721, a genome-scale metabolic model of Burkholderia pseudomallei 1026b. It holds 13 reactions and 16 genes.
The model assigns no subsystems; reactions are grouped by the KEGG pathway of their KEGG reaction, so a group may be only a fragment of its pathway. Arrows are two-way because the pipeline did not curate directions.

- glycerone phosphate <=> D-glyceraldehyde 3-phosphate in the intracellular. D-glyceraldehyde-3-phosphate aldose-ketose-isomerase (EC 5.3.1.1), encoded by BP1026B_I2346.
- H2O + 1D-myo-inositol 3-phosphate(2-) <=> myo-inositol + phosphate in the intracellular. 1D-myo-Inositol 3-phosphate phosphohydrolase (EC 3.1.3.25), encoded by BP1026B_I1139.
- H(+) + NADH(2-) + 2,4,6/3,5-pentahydroxycyclohexanone <=> myo-inositol + NAD(+) in the intracellular. myo-Inositol:NAD+ 2-oxidoreductase (EC 1.1.1.18), encoded by BP1026B_I1957 or BP1026B_I1958.
- H2O + 1D-myo-inositol 4-phosphate(2-) <=> myo-inositol + phosphate in the intracellular. 1D-myo-Inositol 4-phosphate phosphohydrolase (EC 3.1.3.25), encoded by BP1026B_I1139.
- H2O + 1D-myo-inositol 1-phosphate(2-) <=> myo-inositol + phosphate in the intracellular. 1D-myo-Inositol 1-phosphate phosphohydrolase (EC 3.1.3.25), encoded by BP1026B_I1139.
- CoA + 3-oxopropanoate + NAD(+) <=> NADH(2-) + CO(2) + acetyl-CoA(4-) in the intracellular. 3-Oxopropanoate:NAD+ oxidoreductase (decarboxylating, CoA-acetylating) (EC 1.2.1.-, 1.2.1.18, 1.2.1.27), encoded by BP1026B_I3711 or BP1026B_II0682 or BP1026B_II0816.
- CO(2) + acetyl-CoA(4-) + NADPH <=> CoA + 3-oxopropanoate + NADP(+) in the intracellular. 3-Oxopropanoate:NADP+ oxidoreductase (decarboxylating, CoA-acetylating) (EC 1.2.1.-, 1.2.1.18), encoded by BP1026B_I3711 or BP1026B_II0682 or BP1026B_II0816.
- H(+) + NADH(2-) + 2D-2,3,5/4,6-pentahydroxycyclohexanone <=> 1D-chiro-inositol + NAD(+) in the intracellular. D-chiro-inositol:NAD+ oxidoreductase (EC 1.1.1.18, 1.1.1.n6), encoded by BP1026B_I1957 or BP1026B_I1958.
- H2O + a 1-phosphatidyl-1D-myo-inositol <=> 1,2-diacyl-sn-glycerol + 1D-myo-inositol 1-phosphate(2-) in the intracellular. 1-Phosphatidyl-D-myo-inositol inositolphosphohydrolase (EC 3.1.4.3, 4.6.1.13), encoded by BP1026B_I0920 or BP1026B_I1839 or BP1026B_I3168 or BP1026B_II0076 or BP1026B_II1396.
- H(+) + 3D-3,5/4-trihydroxycyclohexane-1,2-dione + H2O <=> 2,4,6/3,5-pentahydroxycyclohexanone in the intracellular. 2,4,6/3,5-Pentahydroxycyclohexanone hydro-lyase (EC 4.2.1.44), encoded by BP1026B_I1965.
- H(+) + 3D-3,5/4-trihydroxycyclohexane-1,2-dione + H2O <=> H(+) + 5-deoxy-D-glucuronate in the intracellular. 3D-(3,5/4)-Trihydroxycyclohexane-1,2-dione acylhydrolase (decyclizing) (EC 3.7.1.-, 3.7.1.n2), encoded by BP1026B_I1964.
- 5-dehydro-2-deoxy-D-gluconate <=> 5-deoxy-D-glucuronate in the intracellular. 5-Deoxy-glucuranate isomerase (EC 5.3.1.-, 5.3.1.n1), encoded by BP1026B_I1966.
- H(+) + 6-phosphonato-5-dehydro-2-deoxy-D-gluconate(3-) + ADP <=> 5-dehydro-2-deoxy-D-gluconate + ATP in the intracellular. ATP:5-dehydro-2-deoxy-D-gluconate 6-phosphotransferase (EC 2.7.1.92), encoded by BP1026B_I1963.